Phenylalanine, tyrosine and tryptophan biosynthesis in Corynebacterium kroppenstedtii
Subsystem of 161879.0 (lanl/friendlyNets), a genome-scale metabolic model of Corynebacterium kroppenstedtii. It holds 19 reactions and 16 genes.
The model file names no subsystems; reactions are grouped by the subsystem or pathway that their identifiers have in BiGG, VMH, KEGG or MetaCyc, so a group may be only a fragment of its pathway.

reaction | equation | compartment | EC | gene rule | PMID
L-arogenate:NADP+ oxidoreductase | Pretyrosine + NADP => L-Tyrosine + NADPH + CO2 | cytosol | 1.3.1.78, 1.3.1.79 | QRQ65914.1 | -
ATP:shikimate 3-phosphotransferase | Shikimate + ATP => 3-phosphoshikimate + ADP + H+ | cytosol | 2.7.1.71 | QRQ64618.1 | -
Phosphoenolpyruvate:3-phosphoshikimate 5-O-(1-carboxyvinyl)-transferase | Phosphoenolpyruvate + 3-phosphoshikimate <=> Phosphate + 5-O--1-Carboxyvinyl-3-phosphoshikimate | cytosol | 2.5.1.19 | QRQ64239.1 | -
5-O-(1-Carboxyvinyl)-3-phosphoshikimate phosphate-lyase (chorismate-forming) | 5-O--1-Carboxyvinyl-3-phosphoshikimate => Phosphate + Chorismate | cytosol | 4.2.3.5 | QRQ64617.1 | -
Chorismate pyruvate-lyase (amino-accepting) | Chorismate + L-Glutamine => Anthranilate + Pyruvate + L-Glutamate + H+ | cytosol | 4.1.3.27 | QRQ65419.1 | -
N-(5-Phospho-D-ribosyl)anthranilate:pyrophosphate phosphoribosyl-transferase | Anthranilate + PRPP => N-5-phosphoribosyl-anthranilate + PPi + H+ | cytosol | 2.4.2.18 | QRQ64849.1 | -
N-(5-Phospho-beta-D-ribosyl)anthranilate ketol-isomerase | N-5-phosphoribosyl-anthranilate => 1-(2-carboxyphenylamino)-1-deoxyribulose 5-phosphate | cytosol | 5.3.1.24 | - | -
1-(2-Carboxyphenylamino)-1-deoxy-D-ribulose-5-phosphate carboxy-lyase(cyclizing) | 1-(2-carboxyphenylamino)-1-deoxyribulose 5-phosphate + H+ => H2O + CO2 + Indoleglycerol phosphate | cytosol | 4.1.1.48 | QRQ64782.1 | -
(1S,2R)-1-C-(indol-3-yl)glycerol 3-phosphate D-glyceraldehyde-3-phosphate-lyase | Indoleglycerol phosphate <=> Glyceraldehyde3-phosphate + indol | cytosol | 4.1.2.8, 4.2.1.20 | QRQ64781.1 and QRQ64780.1 | -
L-serine hydro-lyase (adding indole; L-tryptophan-forming) | L-Serine + indol => L-Tryptophan + H2O | cytosol | 4.2.1.122, 4.2.1.20 | QRQ64781.1 and QRQ64780.1 | -
Chorismate pyruvatemutase | Chorismate => Prephenate | cytosol | 5.4.99.5 | QRQ65926.1 or QRQ65099.1 | -
Prephenate:NAD+ oxidoreductase(decarboxylating) | Prephenate + NAD => p-hydroxyphenylpyruvate + NADH + CO2 | cytosol | 1.3.1.12 | QRQ64239.1 | -
prephenate hydro-lyase (decarboxylating; phenylpyruvate-forming) | H+ + Prephenate => H2O + CO2 + Phenylpyruvate | cytosol | 4.2.1.51, 4.2.1.91 | QRQ65099.1 or QRQ65926.1 | -
chorismate pyruvate-lyase (amino-accepting; anthranilate-forming) | NH3 + Chorismate => H2O + Pyruvate + H+ + Anthranilate | cytosol | 4.1.3.27 | QRQ65419.1 | -
Shikimate:NADP+ 3-oxidoreductase | NADP + Shikimate <=> 3-Dehydroshikimate + NADPH + H+ | cytosol | 1.1.1.25, 1.1.1.282 | QRQ64615.1 | -
Phosphoenolpyruvate:D-erythrose-4-phosphate C-(1-carboxyvinyl)transferase (phosphate hydrolysing, 2-carboxy-2-oxoethyl-forming) | H2O + Phosphoenolpyruvate + D-Erythrose4-phosphate => Phosphate + DAHP | cytosol | 2.5.1.54, 4.1.2.15 | QRQ64836.1 and QRQ65021.1 | -
2-Dehydro-3-deoxy-D-arabino-heptonate 7-phosphate phosphate-lyase (cyclyzing) | DAHP => 5-Dehydroquinate + Phosphate | cytosol | 4.2.3.4 | QRQ66087.1 | -
3-Dehydroquinate hydro-lyase | 5-Dehydroquinate => H2O + 3-Dehydroshikimate | cytosol | 4.2.1.10 | QRQ66088.1 | -
L-arogenate:NAD+ oxidoreductase | NAD + Pretyrosine => NADH + CO2 + L-Tyrosine | cytosol | 1.3.1.43, 1.3.1.79 | QRQ65914.1 | -